Reactions with no subsystem in Saccharomyces cerevisiae S288C (part 48 of 121)
Subsystem of pcSecYeast_NG (edkerk/pcSecYeastSpecies), a genome-scale metabolic model of Saccharomyces cerevisiae S288C. It holds 21536 reactions and 874 genes.

10531. r_YMR202W_SP_degradation
   27 H2O + 27 ATP + YMR202W_sp => 27 H+ + 27 phosphate + 2 L-methionine + 27 ADP + 2 L-glycine + L-asparagine + 2 L-isoleucine + L-proline + L-tyrosine + 5 L-leucine + L-lysine + 3 L-phenylalanine + 3 L-valine  (cytoplasm)

10532. r_YMR207C_subunit_degradation
   2759 H2O + 2759 ATP + YMR207C_subunit => 2759 H+ + 2759 phosphate + 149 L-glutamate + 45 L-methionine + 109 L-alanine + 74 L-glutamine + 2759 ADP + 118 L-aspartate + 125 L-glycine + 119 L-arginine + 117 L-asparagine + 159 L-serine + 21 L-cysteine + 43 L-histidine + 178 L-isoleucine + 92 L-proline + 94 L-threonine + 25 L-tryptophan + 81 L-tyrosine + 209 L-leucine + 155 L-lysine + 85 L-phenylalanine + 126 L-valine  (cytoplasm)

10533. r_YMR226C_subunit_degradation
   347 H2O + 347 ATP + YMR226C_subunit => 347 H+ + 347 phosphate + 16 L-glutamate + 4 L-methionine + 31 L-alanine + 12 L-glutamine + 347 ADP + 17 L-aspartate + 16 L-glycine + 12 L-arginine + 14 L-asparagine + 12 L-serine + L-cysteine + 3 L-histidine + 25 L-isoleucine + 9 L-proline + 19 L-threonine + 6 L-tyrosine + 24 L-leucine + 20 L-lysine + 10 L-phenylalanine + 17 L-valine  (cytoplasm)

10534. r_YMR241W_subunit_degradation
   408 H2O + 408 ATP + YMR241W_subunit => 408 H+ + 408 phosphate + 16 L-glutamate + 10 L-methionine + 23 L-alanine + 9 L-glutamine + 408 ADP + 5 L-aspartate + 36 L-glycine + 14 L-arginine + 18 L-asparagine + 21 L-serine + 3 L-cysteine + 3 L-histidine + 19 L-isoleucine + 11 L-proline + 24 L-threonine + 7 L-tryptophan + 8 L-tyrosine + 24 L-leucine + 25 L-lysine + 14 L-phenylalanine + 25 L-valine  (cytoplasm)

10535. r_YMR243C_subunit_degradation
   574 H2O + 574 ATP + YMR243C_subunit => 574 H+ + 574 phosphate + 19 L-glutamate + 7 L-methionine + 36 L-alanine + 13 L-glutamine + 574 ADP + 26 L-aspartate + 27 L-glycine + 18 L-arginine + 22 L-asparagine + 51 L-serine + 5 L-cysteine + 25 L-histidine + 45 L-isoleucine + 17 L-proline + 17 L-threonine + 5 L-tryptophan + 9 L-tyrosine + 45 L-leucine + 12 L-lysine + 16 L-phenylalanine + 28 L-valine  (cytoplasm)

10536. r_YMR256C_subunit_degradation
   78 H2O + 78 ATP + YMR256C_subunit => 78 H+ + 78 phosphate + 2 L-methionine + 8 L-alanine + 3 L-glutamine + 78 ADP + L-glycine + 3 L-arginine + 2 L-asparagine + 3 L-serine + L-histidine + 6 L-isoleucine + 5 L-proline + 2 L-threonine + 2 L-tryptophan + 4 L-tyrosine + 6 L-leucine + 6 L-lysine + 3 L-phenylalanine + 4 L-valine  (cytoplasm)

10537. r_YMR267W_subunit_degradation
   403 H2O + 403 ATP + YMR267W_subunit => 403 H+ + 403 phosphate + 21 L-glutamate + 5 L-methionine + 8 L-alanine + 12 L-glutamine + 403 ADP + 19 L-aspartate + 19 L-glycine + 11 L-arginine + 22 L-asparagine + 19 L-serine + 4 L-cysteine + 8 L-histidine + 23 L-isoleucine + 16 L-proline + 17 L-threonine + 6 L-tryptophan + 11 L-tyrosine + 30 L-leucine + 29 L-lysine + 12 L-phenylalanine + 19 L-valine  (cytoplasm)

10538. r_YMR281W_SP_degradation
   27 H2O + 27 ATP + YMR281W_sp => 27 H+ + 27 phosphate + 2 L-methionine + 27 ADP + 2 L-arginine + L-asparagine + L-serine + L-isoleucine + 2 L-threonine + L-tyrosine + 4 L-leucine + 5 L-lysine + L-phenylalanine + L-valine  (cytoplasm)

10539. r_YMR293C_subunit_degradation
   603 H2O + 603 ATP + YMR293C_subunit => 603 H+ + 603 phosphate + 24 L-glutamate + 8 L-methionine + 20 L-alanine + 5 L-glutamine + 603 ADP + 26 L-aspartate + 37 L-glycine + 19 L-arginine + 23 L-asparagine + 49 L-serine + 6 L-cysteine + 7 L-histidine + 34 L-isoleucine + 27 L-proline + 23 L-threonine + 17 L-tyrosine + 50 L-leucine + 37 L-lysine + 22 L-phenylalanine + 31 L-valine  (cytoplasm)

10540. r_YMR298W_SP_degradation
   27 H2O + 27 ATP + YMR298W_sp => 27 H+ + 27 phosphate + L-methionine + 2 L-alanine + L-glutamine + 27 ADP + 2 L-serine + 3 L-isoleucine + 4 L-proline + 3 L-threonine + 4 L-lysine + L-phenylalanine  (cytoplasm)

10541. r_YMR301C_subunit_degradation
   897 H2O + 897 ATP + YMR301C_subunit => 897 H+ + 897 phosphate + 29 L-glutamate + 16 L-methionine + 49 L-alanine + 27 L-glutamine + 897 ADP + 35 L-aspartate + 41 L-glycine + 40 L-arginine + 34 L-asparagine + 44 L-serine + 4 L-cysteine + 11 L-histidine + 56 L-isoleucine + 23 L-proline + 46 L-threonine + 8 L-tryptophan + 16 L-tyrosine + 80 L-leucine + 47 L-lysine + 37 L-phenylalanine + 48 L-valine  (cytoplasm)

10542. r_YMR313C_subunit_degradation
   834 H2O + 834 ATP + YMR313C_subunit => 834 H+ + 834 phosphate + 41 L-glutamate + 15 L-methionine + 26 L-alanine + 22 L-glutamine + 834 ADP + 24 L-aspartate + 27 L-glycine + 30 L-arginine + 43 L-asparagine + 43 L-serine + 12 L-cysteine + 12 L-histidine + 54 L-isoleucine + 32 L-proline + 39 L-threonine + 7 L-tryptophan + 27 L-tyrosine + 80 L-leucine + 43 L-lysine + 27 L-phenylalanine + 39 L-valine  (cytoplasm)

10543. r_YNL003C_subunit_degradation
   369 H2O + 369 ATP + YNL003C_subunit => 369 H+ + 369 phosphate + 11 L-glutamate + 9 L-methionine + 24 L-alanine + 10 L-glutamine + 369 ADP + 6 L-aspartate + 27 L-glycine + 14 L-arginine + 8 L-asparagine + 28 L-serine + 4 L-cysteine + 3 L-histidine + 20 L-isoleucine + 11 L-proline + 24 L-threonine + 5 L-tryptophan + 11 L-tyrosine + 25 L-leucine + 16 L-lysine + 15 L-phenylalanine + 14 L-valine  (cytoplasm)

10544. r_YNL029C_SP_degradation
   27 H2O + 27 ATP + YNL029C_sp => 27 H+ + 27 phosphate + L-methionine + 2 L-alanine + 27 ADP + L-glycine + 2 L-arginine + 2 L-asparagine + 2 L-cysteine + L-histidine + 3 L-isoleucine + 2 L-threonine + 4 L-leucine + L-phenylalanine  (cytoplasm)

10545. r_YNL037C_subunit_degradation
   468 H2O + 468 ATP + YNL037C_subunit => 468 H+ + 468 phosphate + 22 L-glutamate + 9 L-methionine + 29 L-alanine + 8 L-glutamine + 468 ADP + 18 L-aspartate + 32 L-glycine + 18 L-arginine + 19 L-asparagine + 20 L-serine + 10 L-histidine + 32 L-isoleucine + 13 L-proline + 30 L-threonine + 2 L-tryptophan + 8 L-tyrosine + 28 L-leucine + 26 L-lysine + 12 L-phenylalanine + 25 L-valine  (cytoplasm)

10546. r_YNL048W_SP_degradation
   27 H2O + 27 ATP + YNL048W_sp => 27 H+ + 27 phosphate + 2 L-glutamate + L-methionine + L-alanine + 27 ADP + 2 L-glycine + 2 L-asparagine + 2 L-serine + L-histidine + L-threonine + L-tryptophan + L-tyrosine + 3 L-lysine + 3 L-phenylalanine + L-valine  (cytoplasm)

10547. r_YNL052W_subunit_degradation
   198 H2O + 198 ATP + YNL052W_subunit => 198 H+ + 198 phosphate + 8 L-glutamate + 6 L-methionine + 14 L-alanine + 11 L-glutamine + 198 ADP + 5 L-aspartate + 12 L-glycine + 9 L-arginine + 7 L-asparagine + 15 L-serine + L-histidine + 4 L-isoleucine + 6 L-proline + 7 L-threonine + 6 L-tryptophan + 4 L-tyrosine + 13 L-leucine + 11 L-lysine + 5 L-phenylalanine + 10 L-valine  (cytoplasm)

10548. r_YNL071W_subunit_degradation
   626 H2O + 626 ATP + YNL071W_subunit => 626 H+ + 626 phosphate + 34 L-glutamate + 11 L-methionine + 55 L-alanine + 18 L-glutamine + 626 ADP + 22 L-aspartate + 25 L-glycine + 18 L-arginine + 20 L-asparagine + 46 L-serine + 3 L-cysteine + 3 L-histidine + 36 L-isoleucine + 29 L-proline + 36 L-threonine + 2 L-tryptophan + 9 L-tyrosine + 34 L-leucine + 39 L-lysine + 13 L-phenylalanine + 30 L-valine  (cytoplasm)

10549. r_YNL073W_subunit_degradation
   748 H2O + 748 ATP + YNL073W_subunit => 748 H+ + 748 phosphate + 35 L-glutamate + 13 L-methionine + 21 L-alanine + 27 L-glutamine + 748 ADP + 31 L-aspartate + 28 L-glycine + 30 L-arginine + 35 L-asparagine + 44 L-serine + 9 L-cysteine + 9 L-histidine + 36 L-isoleucine + 27 L-proline + 29 L-threonine + 4 L-tryptophan + 20 L-tyrosine + 72 L-leucine + 48 L-lysine + 30 L-phenylalanine + 29 L-valine  (cytoplasm)

10550. r_YNL129W_subunit_degradation
   312 H2O + 312 ATP + YNL129W_subunit => 312 H+ + 312 phosphate + 12 L-glutamate + 3 L-methionine + 13 L-alanine + 6 L-glutamine + 312 ADP + 25 L-aspartate + 9 L-glycine + 7 L-arginine + 13 L-asparagine + 14 L-serine + 3 L-cysteine + 5 L-histidine + 17 L-isoleucine + 9 L-proline + 12 L-threonine + 4 L-tryptophan + 10 L-tyrosine + 20 L-leucine + 28 L-lysine + 14 L-phenylalanine + 17 L-valine  (cytoplasm)

10551. r_YNL130C_subunit_degradation
   510 H2O + 510 ATP + YNL130C_subunit => 510 H+ + 510 phosphate + 10 L-glutamate + 15 L-methionine + 23 L-alanine + 15 L-glutamine + 510 ADP + 14 L-aspartate + 22 L-glycine + 8 L-arginine + 11 L-asparagine + 29 L-serine + 8 L-cysteine + 11 L-histidine + 37 L-isoleucine + 18 L-proline + 29 L-threonine + 7 L-tryptophan + 23 L-tyrosine + 41 L-leucine + 11 L-lysine + 37 L-phenylalanine + 25 L-valine  (cytoplasm)

10552. r_YNL142W_SP_degradation
   27 H2O + 27 ATP + YNL142W_sp => 27 H+ + 27 phosphate + L-glutamate + L-methionine + 27 ADP + 5 L-glycine + 2 L-asparagine + 2 L-serine + L-proline + 6 L-threonine + L-tyrosine + L-leucine + L-phenylalanine  (cytoplasm)

10553. r_YNL169C_subunit_degradation
   650 H2O + 650 ATP + YNL169C_subunit => 650 H+ + 650 phosphate + 30 L-glutamate + 15 L-methionine + 25 L-alanine + 17 L-glutamine + 650 ADP + 21 L-aspartate + 36 L-glycine + 29 L-arginine + 28 L-asparagine + 43 L-serine + 5 L-cysteine + 12 L-histidine + 21 L-isoleucine + 22 L-proline + 26 L-threonine + 8 L-tryptophan + 13 L-tyrosine + 48 L-leucine + 32 L-lysine + 33 L-phenylalanine + 37 L-valine  (cytoplasm)

10554. r_YNL202W_subunit_degradation
   379 H2O + 379 ATP + YNL202W_subunit => 379 H+ + 379 phosphate + 14 L-glutamate + 4 L-methionine + 36 L-alanine + 7 L-glutamine + 379 ADP + 14 L-aspartate + 29 L-glycine + 9 L-arginine + 12 L-asparagine + 15 L-serine + 5 L-cysteine + 4 L-histidine + 16 L-isoleucine + 8 L-proline + 17 L-threonine + 2 L-tryptophan + 7 L-tyrosine + 27 L-leucine + 27 L-lysine + 15 L-phenylalanine + 25 L-valine  (cytoplasm)

10555. r_YNL219C_SP_degradation
   27 H2O + 27 ATP + YNL219C_sp => 27 H+ + 27 phosphate + L-methionine + L-alanine + 27 ADP + L-arginine + L-asparagine + L-serine + L-cysteine + 2 L-isoleucine + 2 L-threonine + L-tyrosine + 6 L-leucine + L-lysine + L-phenylalanine + 2 L-valine  (cytoplasm)

10556. r_YNL256W_subunit_degradation
   1071 H2O + 1071 ATP + YNL256W_subunit => 1071 H+ + 1071 phosphate + 55 L-glutamate + 20 L-methionine + 39 L-alanine + 31 L-glutamine + 1071 ADP + 52 L-aspartate + 38 L-glycine + 35 L-arginine + 44 L-asparagine + 67 L-serine + 12 L-cysteine + 21 L-histidine + 71 L-isoleucine + 38 L-proline + 41 L-threonine + 7 L-tryptophan + 20 L-tyrosine + 76 L-leucine + 60 L-lysine + 36 L-phenylalanine + 62 L-valine  (cytoplasm)

10557. r_YNL267W_subunit_degradation
   1385 H2O + 1385 ATP + YNL267W_subunit => 1385 H+ + 1385 phosphate + 74 L-glutamate + 28 L-methionine + 71 L-alanine + 47 L-glutamine + 1385 ADP + 69 L-aspartate + 48 L-glycine + 53 L-arginine + 75 L-asparagine + 107 L-serine + 8 L-cysteine + 22 L-histidine + 60 L-isoleucine + 32 L-proline + 60 L-threonine + 5 L-tryptophan + 27 L-tyrosine + 109 L-leucine + 78 L-lysine + 44 L-phenylalanine + 50 L-valine  (cytoplasm)

10558. r_YNL292W_subunit_degradation
   523 H2O + 523 ATP + YNL292W_subunit => 523 H+ + 523 phosphate + 41 L-glutamate + 8 L-methionine + 25 L-alanine + 20 L-glutamine + 523 ADP + 22 L-aspartate + 23 L-glycine + 15 L-arginine + 14 L-asparagine + 31 L-serine + 2 L-cysteine + 8 L-histidine + 19 L-isoleucine + 15 L-proline + 24 L-threonine + 2 L-tryptophan + 12 L-tyrosine + 36 L-leucine + 44 L-lysine + 12 L-phenylalanine + 31 L-valine  (cytoplasm)

10559. r_YNL315C_subunit_degradation
   413 H2O + 413 ATP + YNL315C_subunit => 413 H+ + 413 phosphate + 24 L-glutamate + 12 L-methionine + 15 L-alanine + 23 L-glutamine + 413 ADP + 14 L-aspartate + 11 L-glycine + 15 L-arginine + 18 L-asparagine + 22 L-serine + 2 L-cysteine + 9 L-histidine + 13 L-isoleucine + 18 L-proline + 16 L-threonine + 4 L-tryptophan + 7 L-tyrosine + 31 L-leucine + 29 L-lysine + 16 L-phenylalanine + 20 L-valine  (cytoplasm)

10560. r_YNR001C_subunit_degradation
   622 H2O + 622 ATP + YNR001C_subunit => 622 H+ + 622 phosphate + 39 L-glutamate + 6 L-methionine + 41 L-alanine + 15 L-glutamine + 622 ADP + 19 L-aspartate + 35 L-glycine + 21 L-arginine + 13 L-asparagine + 36 L-serine + L-cysteine + 13 L-histidine + 25 L-isoleucine + 23 L-proline + 26 L-threonine + 6 L-tryptophan + 20 L-tyrosine + 57 L-leucine + 39 L-lysine + 18 L-phenylalanine + 27 L-valine  (cytoplasm)

10561. r_YNR030W_SP_degradation
   27 H2O + 27 ATP + YNR030W_sp => 27 H+ + 27 phosphate + L-methionine + L-alanine + L-glutamine + 27 ADP + L-aspartate + L-arginine + 2 L-serine + L-histidine + 2 L-isoleucine + 2 L-threonine + L-tryptophan + 4 L-leucine + L-phenylalanine + 3 L-valine  (cytoplasm)

10562. r_YNR041C_subunit_degradation
   483 H2O + 483 ATP + YNR041C_subunit => 483 H+ + 483 phosphate + 7 L-glutamate + 16 L-methionine + 33 L-alanine + 8 L-glutamine + 483 ADP + 10 L-aspartate + 35 L-glycine + 21 L-arginine + 8 L-asparagine + 36 L-serine + 6 L-cysteine + L-histidine + 22 L-isoleucine + 19 L-proline + 17 L-threonine + 12 L-tryptophan + 15 L-tyrosine + 48 L-leucine + 20 L-lysine + 19 L-phenylalanine + 20 L-valine  (cytoplasm)

10563. r_YNR060W_SP_degradation
   23 H2O + 23 ATP + YNR060W_sp => 23 H+ + 23 phosphate + L-methionine + 2 L-alanine + L-glutamine + 23 ADP + 2 L-serine + L-histidine + 2 L-isoleucine + 5 L-leucine + 3 L-phenylalanine + L-valine  (cytoplasm)

10564. r_YNR067C_SP_degradation
   20 H2O + 20 ATP + YNR067C_sp => 20 H+ + 20 phosphate + L-glutamate + L-methionine + L-glutamine + 20 ADP + L-serine + L-cysteine + L-threonine + L-tyrosine + 6 L-leucine + 2 L-phenylalanine + L-valine  (cytoplasm)

10565. r_YOL011W_SP_degradation
   33 H2O + 33 ATP + YOL011W_sp => 33 H+ + 33 phosphate + L-methionine + 4 L-alanine + L-glutamine + 33 ADP + L-arginine + L-asparagine + 3 L-serine + L-cysteine + 6 L-isoleucine + L-proline + L-tyrosine + 3 L-leucine + L-lysine + 2 L-phenylalanine  (cytoplasm)

10566. r_YOL033W_subunit_degradation
   696 H2O + 696 ATP + YOL033W_subunit => 696 H+ + 696 phosphate + 35 L-glutamate + 13 L-methionine + 27 L-alanine + 15 L-glutamine + 696 ADP + 28 L-aspartate + 28 L-glycine + 29 L-arginine + 26 L-asparagine + 39 L-serine + 11 L-cysteine + 16 L-histidine + 35 L-isoleucine + 26 L-proline + 24 L-threonine + 5 L-tryptophan + 20 L-tyrosine + 65 L-leucine + 51 L-lysine + 26 L-phenylalanine + 18 L-valine  (cytoplasm)

10567. r_YOL052C_subunit_degradation
   514 H2O + 514 ATP + YOL052C_subunit => 514 H+ + 514 phosphate + 30 L-glutamate + 10 L-methionine + 15 L-alanine + 14 L-glutamine + 514 ADP + 28 L-aspartate + 14 L-glycine + 9 L-arginine + 20 L-asparagine + 28 L-serine + 8 L-cysteine + 12 L-histidine + 19 L-isoleucine + 13 L-proline + 31 L-threonine + 6 L-tryptophan + 19 L-tyrosine + 40 L-leucine + 35 L-lysine + 28 L-phenylalanine + 18 L-valine  (cytoplasm)

10568. r_YOL068C_subunit_degradation
   653 H2O + 653 ATP + YOL068C_subunit => 653 H+ + 653 phosphate + 25 L-glutamate + 15 L-methionine + 21 L-alanine + 18 L-glutamine + 653 ADP + 33 L-aspartate + 20 L-glycine + 18 L-arginine + 31 L-asparagine + 30 L-serine + 11 L-cysteine + 14 L-histidine + 38 L-isoleucine + 25 L-proline + 27 L-threonine + 3 L-tryptophan + 16 L-tyrosine + 56 L-leucine + 48 L-lysine + 27 L-phenylalanine + 28 L-valine  (cytoplasm)

10569. r_YOL077W_A_subunit_degradation
   88 H2O + 88 ATP + YOL077W_A_subunit => 88 H+ + 88 phosphate + 4 L-glutamate + 3 L-methionine + 6 L-alanine + 2 L-glutamine + 88 ADP + 4 L-aspartate + 5 L-glycine + 3 L-asparagine + 2 L-serine + 3 L-histidine + 4 L-isoleucine + 5 L-proline + 3 L-threonine + 2 L-tyrosine + 7 L-leucine + 10 L-lysine + 3 L-phenylalanine + 3 L-valine  (cytoplasm)

10570. r_YOL096C_subunit_degradation
   405 H2O + 405 ATP + YOL096C_subunit => 405 H+ + 405 phosphate + 22 L-glutamate + 12 L-methionine + 10 L-alanine + 15 L-glutamine + 405 ADP + 19 L-aspartate + 16 L-glycine + 18 L-arginine + 16 L-asparagine + 18 L-serine + 9 L-cysteine + 9 L-histidine + 22 L-isoleucine + 10 L-proline + 16 L-threonine + 7 L-tryptophan + 8 L-tyrosine + 31 L-leucine + 21 L-lysine + 14 L-phenylalanine + 20 L-valine  (cytoplasm)

10571. r_YOL140W_subunit_degradation
   549 H2O + 549 ATP + YOL140W_subunit => 549 H+ + 549 phosphate + 33 L-glutamate + 7 L-methionine + 36 L-alanine + 13 L-glutamine + 549 ADP + 19 L-aspartate + 32 L-glycine + 15 L-arginine + 20 L-asparagine + 25 L-serine + 6 L-cysteine + 12 L-histidine + 30 L-isoleucine + 15 L-proline + 26 L-threonine + 2 L-tryptophan + 12 L-tyrosine + 37 L-leucine + 37 L-lysine + 19 L-phenylalanine + 28 L-valine  (cytoplasm)

10572. r_YOL143C_subunit_degradation
   219 H2O + 219 ATP + YOL143C_subunit => 219 H+ + 219 phosphate + 12 L-glutamate + 9 L-methionine + 16 L-alanine + 4 L-glutamine + 219 ADP + 9 L-aspartate + 16 L-glycine + 7 L-arginine + 6 L-asparagine + 7 L-serine + L-cysteine + 6 L-histidine + 15 L-isoleucine + 6 L-proline + 7 L-threonine + 3 L-tryptophan + 3 L-tyrosine + 12 L-leucine + 11 L-lysine + 5 L-phenylalanine + 15 L-valine  (cytoplasm)

10573. r_YOR040W_subunit_degradation
   370 H2O + 370 ATP + YOR040W_subunit => 370 H+ + 370 phosphate + 17 L-glutamate + 10 L-methionine + 13 L-alanine + 10 L-glutamine + 370 ADP + 17 L-aspartate + 23 L-glycine + 16 L-arginine + 16 L-asparagine + 17 L-serine + 8 L-cysteine + 10 L-histidine + 19 L-isoleucine + 10 L-proline + 18 L-threonine + 3 L-tryptophan + 13 L-tyrosine + 25 L-leucine + 18 L-lysine + 9 L-phenylalanine + 14 L-valine  (cytoplasm)

10574. r_YOR065W_subunit_degradation
   401 H2O + 401 ATP + YOR065W_subunit => 401 H+ + 401 phosphate + 18 L-glutamate + 7 L-methionine + 36 L-alanine + 7 L-glutamine + 401 ADP + 15 L-aspartate + 22 L-glycine + 16 L-arginine + 11 L-asparagine + 22 L-serine + 4 L-cysteine + 8 L-histidine + 10 L-isoleucine + 22 L-proline + 20 L-threonine + 6 L-tryptophan + 14 L-tyrosine + 25 L-leucine + 19 L-lysine + 12 L-phenylalanine + 16 L-valine  (cytoplasm)

10575. r_YOR074C_subunit_degradation
   395 H2O + 395 ATP + YOR074C_subunit => 395 H+ + 395 phosphate + 15 L-glutamate + 11 L-methionine + 12 L-alanine + 11 L-glutamine + 395 ADP + 30 L-aspartate + 23 L-glycine + 18 L-arginine + 8 L-asparagine + 12 L-serine + 5 L-cysteine + 7 L-histidine + 19 L-isoleucine + 18 L-proline + 16 L-threonine + 4 L-tryptophan + 11 L-tyrosine + 29 L-leucine + 26 L-lysine + 18 L-phenylalanine + 12 L-valine  (cytoplasm)

10576. r_YOR095C_subunit_degradation
   335 H2O + 335 ATP + YOR095C_subunit => 335 H+ + 335 phosphate + 17 L-glutamate + 2 L-methionine + 21 L-alanine + 9 L-glutamine + 335 ADP + 20 L-aspartate + 22 L-glycine + 11 L-arginine + 12 L-asparagine + 17 L-serine + 2 L-cysteine + 5 L-histidine + 21 L-isoleucine + 10 L-proline + 7 L-threonine + L-tryptophan + 7 L-tyrosine + 21 L-leucine + 21 L-lysine + 11 L-phenylalanine + 22 L-valine  (cytoplasm)

10577. r_YOR099W_SP_degradation
   27 H2O + 27 ATP + YOR099W_sp => 27 H+ + 27 phosphate + 2 L-methionine + 2 L-alanine + L-glutamine + 27 ADP + L-glycine + L-serine + 2 L-isoleucine + 2 L-proline + L-tyrosine + 4 L-leucine + 4 L-lysine + L-valine  (cytoplasm)

10578. r_YOR100C_subunit_degradation
   425 H2O + 425 ATP + YOR100C_subunit => 425 H+ + 425 phosphate + 12 L-glutamate + 8 L-methionine + 28 L-alanine + 12 L-glutamine + 425 ADP + 7 L-aspartate + 34 L-glycine + 10 L-arginine + 15 L-asparagine + 31 L-serine + 3 L-cysteine + 3 L-histidine + 21 L-isoleucine + 16 L-proline + 24 L-threonine + 2 L-tryptophan + 7 L-tyrosine + 28 L-leucine + 26 L-lysine + 18 L-phenylalanine + 23 L-valine  (cytoplasm)

10579. r_YOR108W_subunit_degradation
   785 H2O + 785 ATP + YOR108W_subunit => 785 H+ + 785 phosphate + 42 L-glutamate + 13 L-methionine + 49 L-alanine + 20 L-glutamine + 785 ADP + 32 L-aspartate + 35 L-glycine + 30 L-arginine + 36 L-asparagine + 47 L-serine + 8 L-cysteine + 14 L-histidine + 39 L-isoleucine + 30 L-proline + 33 L-threonine + 7 L-tryptophan + 19 L-tyrosine + 43 L-leucine + 39 L-lysine + 22 L-phenylalanine + 47 L-valine  (cytoplasm)

10580. r_YOR125C_subunit_degradation
   302 H2O + 302 ATP + YOR125C_subunit => 302 H+ + 302 phosphate + 15 L-glutamate + 5 L-methionine + 24 L-alanine + 10 L-glutamine + 302 ADP + 10 L-aspartate + 13 L-glycine + 13 L-arginine + 8 L-asparagine + 15 L-serine + 3 L-cysteine + 12 L-histidine + 15 L-isoleucine + 10 L-proline + 16 L-threonine + 3 L-tryptophan + 7 L-tyrosine + 21 L-leucine + 13 L-lysine + 8 L-phenylalanine + 13 L-valine  (cytoplasm)

10581. r_YOR130C_subunit_degradation
   379 H2O + 379 ATP + YOR130C_subunit => 379 H+ + 379 phosphate + 14 L-glutamate + 3 L-methionine + 27 L-alanine + 11 L-glutamine + 379 ADP + 8 L-aspartate + 27 L-glycine + 8 L-arginine + 10 L-asparagine + 23 L-serine + 6 L-cysteine + 4 L-histidine + 23 L-isoleucine + 9 L-proline + 19 L-threonine + 4 L-tryptophan + 5 L-tyrosine + 28 L-leucine + 24 L-lysine + 19 L-phenylalanine + 21 L-valine  (cytoplasm)

10582. r_YOR136W_subunit_degradation
   479 H2O + 479 ATP + YOR136W_subunit => 479 H+ + 479 phosphate + 19 L-glutamate + 5 L-methionine + 29 L-alanine + 7 L-glutamine + 479 ADP + 15 L-aspartate + 28 L-glycine + 18 L-arginine + 21 L-asparagine + 33 L-serine + 3 L-cysteine + 7 L-histidine + 29 L-isoleucine + 20 L-proline + 30 L-threonine + L-tryptophan + 9 L-tyrosine + 34 L-leucine + 20 L-lysine + 13 L-phenylalanine + 29 L-valine  (cytoplasm)

10583. r_YOR142W_subunit_degradation
   427 H2O + 427 ATP + YOR142W_subunit => 427 H+ + 427 phosphate + 19 L-glutamate + 9 L-methionine + 32 L-alanine + 18 L-glutamine + 427 ADP + 13 L-aspartate + 35 L-glycine + 9 L-arginine + 6 L-asparagine + 19 L-serine + 3 L-cysteine + 6 L-histidine + 30 L-isoleucine + 18 L-proline + 24 L-threonine + 6 L-tyrosine + 22 L-leucine + 26 L-lysine + 15 L-phenylalanine + 20 L-valine  (cytoplasm)

10584. r_YOR149C_SP_degradation
   27 H2O + 27 ATP + YOR149C_sp => 27 H+ + 27 phosphate + 3 L-methionine + L-alanine + L-glutamine + 27 ADP + 2 L-glycine + L-arginine + L-cysteine + L-isoleucine + 2 L-tryptophan + 3 L-tyrosine + 5 L-leucine + L-valine  (cytoplasm)

10585. r_YOR176W_subunit_degradation
   510 H2O + 510 ATP + YOR176W_subunit => 510 H+ + 510 phosphate + 23 L-glutamate + 10 L-methionine + 25 L-alanine + 21 L-glutamine + 510 ADP + 18 L-aspartate + 21 L-glycine + 16 L-arginine + 16 L-asparagine + 32 L-serine + 3 L-cysteine + 7 L-histidine + 25 L-isoleucine + 22 L-proline + 25 L-threonine + 6 L-tryptophan + 16 L-tyrosine + 33 L-leucine + 33 L-lysine + 20 L-phenylalanine + 22 L-valine  (cytoplasm)

10586. r_YOR190W_SP_degradation
   27 H2O + 27 ATP + YOR190W_sp => 27 H+ + 27 phosphate + L-methionine + 27 ADP + L-glycine + L-arginine + 2 L-asparagine + L-serine + L-cysteine + 4 L-threonine + 5 L-leucine + L-lysine + 2 L-phenylalanine + 2 L-valine  (cytoplasm)

10587. r_YOR196C_subunit_degradation
   538 H2O + 538 ATP + YOR196C_subunit => 538 H+ + 538 phosphate + 26 L-glutamate + 12 L-methionine + 26 L-alanine + 9 L-glutamine + 538 ADP + 22 L-aspartate + 30 L-glycine + 33 L-arginine + 19 L-asparagine + 26 L-serine + 10 L-cysteine + 5 L-histidine + 16 L-isoleucine + 18 L-proline + 36 L-threonine + 5 L-tryptophan + 10 L-tyrosine + 35 L-leucine + 36 L-lysine + 10 L-phenylalanine + 31 L-valine  (cytoplasm)

10588. r_YOR221C_subunit_degradation
   468 H2O + 468 ATP + YOR221C_subunit => 468 H+ + 468 phosphate + 16 L-glutamate + 7 L-methionine + 15 L-alanine + 17 L-glutamine + 468 ADP + 20 L-aspartate + 12 L-glycine + 14 L-arginine + 32 L-asparagine + 35 L-serine + 8 L-cysteine + 8 L-histidine + 28 L-isoleucine + 19 L-proline + 23 L-threonine + 2 L-tryptophan + 14 L-tyrosine + 41 L-leucine + 20 L-lysine + 13 L-phenylalanine + 17 L-valine  (cytoplasm)

10589. r_YOR222W_subunit_degradation
   399 H2O + 399 ATP + YOR222W_subunit => 399 H+ + 399 phosphate + 12 L-glutamate + 15 L-methionine + 23 L-alanine + 10 L-glutamine + 399 ADP + 10 L-aspartate + 26 L-glycine + 14 L-arginine + 14 L-asparagine + 20 L-serine + 5 L-cysteine + L-histidine + 20 L-isoleucine + 13 L-proline + 18 L-threonine + 3 L-tryptophan + 13 L-tyrosine + 23 L-leucine + 27 L-lysine + 15 L-phenylalanine + 26 L-valine  (cytoplasm)

10590. r_YOR226C_subunit_degradation
   202 H2O + 202 ATP + YOR226C_subunit => 202 H+ + 202 phosphate + 6 L-glutamate + 6 L-methionine + 16 L-alanine + 2 L-glutamine + 202 ADP + 7 L-aspartate + 10 L-glycine + 6 L-arginine + 8 L-asparagine + 12 L-serine + 3 L-cysteine + 6 L-histidine + 12 L-isoleucine + 8 L-proline + 8 L-threonine + 4 L-tyrosine + 12 L-leucine + 16 L-lysine + 4 L-phenylalanine + 11 L-valine  (cytoplasm)

10591. r_YOR241W_subunit_degradation
   712 H2O + 712 ATP + YOR241W_subunit => 712 H+ + 712 phosphate + 37 L-glutamate + 14 L-methionine + 28 L-alanine + 15 L-glutamine + 712 ADP + 26 L-aspartate + 32 L-glycine + 24 L-arginine + 31 L-asparagine + 43 L-serine + 5 L-cysteine + 13 L-histidine + 42 L-isoleucine + 18 L-proline + 39 L-threonine + 9 L-tryptophan + 14 L-tyrosine + 51 L-leucine + 47 L-lysine + 28 L-phenylalanine + 33 L-valine  (cytoplasm)

10592. r_YOR285W_subunit_degradation
   180 H2O + 180 ATP + YOR285W_subunit => 180 H+ + 180 phosphate + 8 L-glutamate + 5 L-methionine + 9 L-alanine + 4 L-glutamine + 180 ADP + 9 L-aspartate + 10 L-glycine + 4 L-arginine + 8 L-asparagine + 17 L-serine + L-cysteine + 5 L-histidine + 8 L-isoleucine + 9 L-proline + 2 L-threonine + 3 L-tryptophan + 6 L-tyrosine + 7 L-leucine + 10 L-lysine + 4 L-phenylalanine + 11 L-valine  (cytoplasm)

10593. r_YOR286W_subunit_degradation
   193 H2O + 193 ATP + YOR286W_subunit => 193 H+ + 193 phosphate + 10 L-glutamate + 3 L-methionine + 11 L-alanine + 2 L-glutamine + 193 ADP + 6 L-aspartate + 9 L-glycine + 7 L-arginine + 5 L-asparagine + 7 L-serine + L-cysteine + 4 L-histidine + 7 L-isoleucine + 12 L-proline + 12 L-threonine + L-tryptophan + 5 L-tyrosine + 12 L-leucine + 18 L-lysine + 7 L-phenylalanine + 11 L-valine  (cytoplasm)

10594. r_YOR316C_subunit_degradation
   570 H2O + 570 ATP + YOR316C_subunit => 570 H+ + 570 phosphate + 18 L-glutamate + 10 L-methionine + 30 L-alanine + 10 L-glutamine + 570 ADP + 26 L-aspartate + 30 L-glycine + 11 L-arginine + 22 L-asparagine + 41 L-serine + 5 L-cysteine + 25 L-histidine + 43 L-isoleucine + 17 L-proline + 32 L-threonine + 5 L-tryptophan + 11 L-tyrosine + 48 L-leucine + 17 L-lysine + 17 L-phenylalanine + 22 L-valine  (cytoplasm)

10595. r_YOR323C_subunit_degradation
   592 H2O + 592 ATP + YOR323C_subunit => 592 H+ + 592 phosphate + 29 L-glutamate + 7 L-methionine + 44 L-alanine + 15 L-glutamine + 592 ADP + 37 L-aspartate + 34 L-glycine + 15 L-arginine + 20 L-asparagine + 29 L-serine + 3 L-cysteine + 9 L-histidine + 33 L-isoleucine + 9 L-proline + 28 L-threonine + 3 L-tryptophan + 11 L-tyrosine + 44 L-leucine + 39 L-lysine + 15 L-phenylalanine + 33 L-valine  (cytoplasm)

10596. r_YOR334W_subunit_degradation
   611 H2O + 611 ATP + YOR334W_subunit => 611 H+ + 611 phosphate + 23 L-glutamate + 14 L-methionine + 20 L-alanine + 12 L-glutamine + 611 ADP + 24 L-aspartate + 8 L-glycine + 21 L-arginine + 39 L-asparagine + 50 L-serine + 6 L-cysteine + 5 L-histidine + 38 L-isoleucine + 14 L-proline + 30 L-threonine + 6 L-tryptophan + 16 L-tyrosine + 58 L-leucine + 44 L-lysine + 22 L-phenylalanine + 21 L-valine  (cytoplasm)

10597. r_YOR374W_subunit_degradation
   674 H2O + 674 ATP + YOR374W_subunit => 674 H+ + 674 phosphate + 33 L-glutamate + 9 L-methionine + 43 L-alanine + 16 L-glutamine + 674 ADP + 26 L-aspartate + 45 L-glycine + 18 L-arginine + 27 L-asparagine + 37 L-serine + 5 L-cysteine + 8 L-histidine + 43 L-isoleucine + 21 L-proline + 30 L-threonine + 5 L-tryptophan + 18 L-tyrosine + 36 L-leucine + 38 L-lysine + 23 L-phenylalanine + 39 L-valine  (cytoplasm)

10598. r_YOR375C_subunit_degradation
   590 H2O + 590 ATP + YOR375C_subunit => 590 H+ + 590 phosphate + 36 L-glutamate + 9 L-methionine + 35 L-alanine + 21 L-glutamine + 590 ADP + 17 L-aspartate + 48 L-glycine + 19 L-arginine + 20 L-asparagine + 38 L-serine + 6 L-cysteine + 4 L-histidine + 29 L-isoleucine + 15 L-proline + 22 L-threonine + 6 L-tryptophan + 19 L-tyrosine + 28 L-leucine + 28 L-lysine + 18 L-phenylalanine + 37 L-valine  (cytoplasm)

10599. r_YOR381W_SP_degradation
   26 H2O + 26 ATP + YOR381W_sp => 26 H+ + 26 phosphate + L-methionine + 2 L-alanine + 26 ADP + 2 L-glycine + 3 L-serine + 3 L-cysteine + L-isoleucine + L-tryptophan + L-tyrosine + 5 L-leucine + L-valine  (cytoplasm)

10600. r_YOR384W_SP_degradation
   24 H2O + 24 ATP + YOR384W_sp => 24 H+ + 24 phosphate + L-methionine + 3 L-alanine + 24 ADP + L-glycine + L-arginine + L-serine + L-proline + L-tyrosine + 7 L-leucine + L-phenylalanine + 2 L-valine  (cytoplasm)

10601. r_YPL015C_subunit_degradation
   464 H2O + 464 ATP + YPL015C_subunit => 464 H+ + 464 phosphate + 27 L-glutamate + 6 L-methionine + 22 L-alanine + 15 L-glutamine + 464 ADP + 26 L-aspartate + 21 L-glycine + 11 L-arginine + 12 L-asparagine + 29 L-serine + 7 L-cysteine + 12 L-histidine + 16 L-isoleucine + 20 L-proline + 14 L-threonine + 3 L-tryptophan + 9 L-tyrosine + 34 L-leucine + 30 L-lysine + 19 L-phenylalanine + 25 L-valine  (cytoplasm)

10602. r_YPL040C_subunit_degradation
   1302 H2O + 1302 ATP + YPL040C_subunit => 1302 H+ + 1302 phosphate + 67 L-glutamate + 16 L-methionine + 42 L-alanine + 49 L-glutamine + 1302 ADP + 52 L-aspartate + 47 L-glycine + 46 L-arginine + 51 L-asparagine + 79 L-serine + 14 L-cysteine + 34 L-histidine + 72 L-isoleucine + 41 L-proline + 52 L-threonine + 18 L-tryptophan + 42 L-tyrosine + 119 L-leucine + 79 L-lysine + 38 L-phenylalanine + 45 L-valine  (cytoplasm)

10603. r_YPL053C_SP_degradation
   27 H2O + 27 ATP + YPL053C_sp => 27 H+ + 27 phosphate + L-methionine + L-alanine + 27 ADP + L-arginine + 2 L-serine + L-histidine + 2 L-isoleucine + 5 L-leucine + 2 L-lysine + 3 L-phenylalanine + 3 L-valine  (cytoplasm)

10604. r_YPL057C_SP_degradation
   27 H2O + 27 ATP + YPL057C_sp => 27 H+ + 27 phosphate + L-glutamate + L-methionine + 27 ADP + L-arginine + L-asparagine + L-serine + L-cysteine + 4 L-isoleucine + 2 L-tyrosine + 6 L-leucine + 2 L-lysine + L-phenylalanine  (cytoplasm)

10605. r_YPL059W_subunit_degradation
   195 H2O + 195 ATP + YPL059W_subunit => 195 H+ + 195 phosphate + 18 L-glutamate + 5 L-methionine + 12 L-alanine + 4 L-glutamine + 195 ADP + 6 L-aspartate + 9 L-glycine + 9 L-arginine + 5 L-asparagine + 8 L-serine + 2 L-cysteine + 10 L-isoleucine + 11 L-proline + 7 L-threonine + L-tryptophan + 4 L-tyrosine + 15 L-leucine + 9 L-lysine + 9 L-phenylalanine + 7 L-valine  (cytoplasm)

10606. r_YPL076W_SP_degradation
   27 H2O + 27 ATP + YPL076W_sp => 27 H+ + 27 phosphate + L-glutamate + L-methionine + L-glutamine + 27 ADP + L-aspartate + 2 L-arginine + L-asparagine + L-serine + 2 L-proline + 2 L-threonine + 2 L-tryptophan + 2 L-tyrosine + 3 L-leucine + 2 L-lysine  (cytoplasm)

10607. r_YPL078C_subunit_degradation
   317 H2O + 317 ATP + YPL078C_subunit => 317 H+ + 317 phosphate + 18 L-glutamate + 7 L-methionine + 23 L-alanine + 13 L-glutamine + 317 ADP + 9 L-aspartate + 10 L-glycine + 11 L-arginine + 10 L-asparagine + 26 L-serine + L-cysteine + 2 L-histidine + 13 L-isoleucine + 6 L-proline + 11 L-threonine + L-tryptophan + 6 L-tyrosine + 27 L-leucine + 21 L-lysine + 7 L-phenylalanine + 23 L-valine  (cytoplasm)

10608. r_YPL092W_SP_degradation
   27 H2O + 27 ATP + YPL092W_sp => 27 H+ + 27 phosphate + 4 L-methionine + 2 L-alanine + L-glutamine + 27 ADP + L-aspartate + L-arginine + L-asparagine + L-proline + L-threonine + L-tryptophan + 2 L-leucine + 3 L-phenylalanine + 3 L-valine  (cytoplasm)

10609. r_YPL096C_A_SP_degradation
   27 H2O + 27 ATP + YPL096C_A_sp => 27 H+ + 27 phosphate + L-methionine + L-glutamine + 27 ADP + L-aspartate + 2 L-glycine + 2 L-arginine + 2 L-serine + L-isoleucine + L-proline + L-threonine + L-tyrosine + 4 L-leucine + 2 L-phenylalanine + 2 L-valine  (cytoplasm)

10610. r_YPL097W_subunit_degradation
   639 H2O + 639 ATP + YPL097W_subunit => 639 H+ + 639 phosphate + 20 L-glutamate + 8 L-methionine + 23 L-alanine + 22 L-glutamine + 639 ADP + 29 L-aspartate + 34 L-glycine + 28 L-arginine + 29 L-asparagine + 43 L-serine + 7 L-cysteine + 8 L-histidine + 35 L-isoleucine + 16 L-proline + 25 L-threonine + 3 L-tryptophan + 19 L-tyrosine + 55 L-leucine + 34 L-lysine + 22 L-phenylalanine + 33 L-valine  (cytoplasm)

10611. r_YPL104W_subunit_degradation
   855 H2O + 855 ATP + YPL104W_subunit => 855 H+ + 855 phosphate + 46 L-glutamate + 16 L-methionine + 35 L-alanine + 23 L-glutamine + 855 ADP + 39 L-aspartate + 32 L-glycine + 34 L-arginine + 37 L-asparagine + 45 L-serine + 8 L-cysteine + 12 L-histidine + 43 L-isoleucine + 34 L-proline + 30 L-threonine + 5 L-tryptophan + 22 L-tyrosine + 62 L-leucine + 61 L-lysine + 39 L-phenylalanine + 36 L-valine  (cytoplasm)

10612. r_YPL111W_subunit_degradation
   432 H2O + 432 ATP + YPL111W_subunit => 432 H+ + 432 phosphate + 20 L-glutamate + 11 L-methionine + 26 L-alanine + 4 L-glutamine + 432 ADP + 21 L-aspartate + 35 L-glycine + 8 L-arginine + 13 L-asparagine + 22 L-serine + 6 L-cysteine + 10 L-histidine + 21 L-isoleucine + 18 L-proline + 16 L-threonine + 3 L-tryptophan + 11 L-tyrosine + 35 L-leucine + 22 L-lysine + 6 L-phenylalanine + 26 L-valine  (cytoplasm)

10613. r_YPL132W_subunit_degradation
   390 H2O + 390 ATP + YPL132W_subunit => 390 H+ + 390 phosphate + 17 L-glutamate + 6 L-methionine + 32 L-alanine + 9 L-glutamine + 390 ADP + 20 L-aspartate + 11 L-glycine + 22 L-arginine + 10 L-asparagine + 20 L-serine + 5 L-cysteine + 4 L-histidine + 24 L-isoleucine + 16 L-proline + 14 L-threonine + 2 L-tryptophan + 11 L-tyrosine + 22 L-leucine + 20 L-lysine + 20 L-phenylalanine + 16 L-valine  (cytoplasm)

10614. r_YPL134C_subunit_degradation
   403 H2O + 403 ATP + YPL134C_subunit => 403 H+ + 403 phosphate + 12 L-glutamate + 9 L-methionine + 25 L-alanine + 10 L-glutamine + 403 ADP + 9 L-aspartate + 26 L-glycine + 13 L-arginine + 11 L-asparagine + 16 L-serine + 2 L-cysteine + 4 L-histidine + 19 L-isoleucine + 16 L-proline + 20 L-threonine + 3 L-tryptophan + 11 L-tyrosine + 28 L-leucine + 27 L-lysine + 19 L-phenylalanine + 31 L-valine  (cytoplasm)

10615. r_YPL135W_subunit_degradation
   214 H2O + 214 ATP + YPL135W_subunit => 214 H+ + 214 phosphate + 6 L-glutamate + 9 L-methionine + 16 L-alanine + 2 L-glutamine + 214 ADP + 8 L-aspartate + 10 L-glycine + 8 L-arginine + 6 L-asparagine + 12 L-serine + 3 L-cysteine + 4 L-histidine + 11 L-isoleucine + 10 L-proline + 11 L-threonine + 4 L-tyrosine + 15 L-leucine + 15 L-lysine + 3 L-phenylalanine + 13 L-valine  (cytoplasm)

10616. r_YPL148C_subunit_degradation
   224 H2O + 224 ATP + YPL148C_subunit => 224 H+ + 224 phosphate + 11 L-glutamate + 5 L-methionine + 9 L-alanine + 5 L-glutamine + 224 ADP + 8 L-aspartate + 8 L-glycine + 8 L-arginine + 6 L-asparagine + 12 L-serine + 6 L-cysteine + 7 L-histidine + 8 L-isoleucine + 8 L-proline + 8 L-threonine + L-tryptophan + 9 L-tyrosine + 20 L-leucine + 15 L-lysine + 10 L-phenylalanine + 10 L-valine  (cytoplasm)

10617. r_YPL172C_subunit_degradation
   600 H2O + 600 ATP + YPL172C_subunit => 600 H+ + 600 phosphate + 11 L-glutamate + 16 L-methionine + 38 L-alanine + 15 L-glutamine + 600 ADP + 12 L-aspartate + 29 L-glycine + 24 L-arginine + 29 L-asparagine + 32 L-serine + 7 L-cysteine + 12 L-histidine + 31 L-isoleucine + 24 L-proline + 32 L-threonine + 12 L-tryptophan + 21 L-tyrosine + 46 L-leucine + 27 L-lysine + 21 L-phenylalanine + 24 L-valine  (cytoplasm)

10618. r_YPL188W_subunit_degradation
   538 H2O + 538 ATP + YPL188W_subunit => 538 H+ + 538 phosphate + 17 L-glutamate + 6 L-methionine + 14 L-alanine + 14 L-glutamine + 538 ADP + 23 L-aspartate + 23 L-glycine + 19 L-arginine + 25 L-asparagine + 40 L-serine + 4 L-cysteine + 13 L-histidine + 29 L-isoleucine + 28 L-proline + 29 L-threonine + 4 L-tryptophan + 9 L-tyrosine + 40 L-leucine + 28 L-lysine + 19 L-phenylalanine + 31 L-valine  (cytoplasm)

10619. r_YPL189W_SP_degradation
   27 H2O + 27 ATP + YPL189W_sp => 27 H+ + 27 phosphate + 2 L-methionine + L-alanine + L-glutamine + 27 ADP + L-aspartate + L-arginine + 4 L-serine + L-cysteine + L-histidine + 2 L-isoleucine + L-tryptophan + 2 L-leucine + 2 L-phenylalanine + 2 L-valine  (cytoplasm)

10620. r_YPL206C_subunit_degradation
   417 H2O + 417 ATP + YPL206C_subunit => 417 H+ + 417 phosphate + 15 L-glutamate + 11 L-methionine + 19 L-alanine + 4 L-glutamine + 417 ADP + 20 L-aspartate + 15 L-glycine + 12 L-arginine + 9 L-asparagine + 16 L-serine + 6 L-cysteine + 10 L-histidine + 26 L-isoleucine + 9 L-proline + 19 L-threonine + 11 L-tryptophan + 9 L-tyrosine + 38 L-leucine + 29 L-lysine + 18 L-phenylalanine + 26 L-valine  (cytoplasm)

10621. r_YPL212C_subunit_degradation
   707 H2O + 707 ATP + YPL212C_subunit => 707 H+ + 707 phosphate + 51 L-glutamate + 13 L-methionine + 43 L-alanine + 20 L-glutamine + 707 ADP + 36 L-aspartate + 30 L-glycine + 27 L-arginine + 26 L-asparagine + 33 L-serine + 5 L-cysteine + 9 L-histidine + 36 L-isoleucine + 29 L-proline + 18 L-threonine + 4 L-tryptophan + 21 L-tyrosine + 32 L-leucine + 63 L-lysine + 26 L-phenylalanine + 23 L-valine  (cytoplasm)

10622. r_YPL221W_SP_degradation
   27 H2O + 27 ATP + YPL221W_sp => 27 H+ + 27 phosphate + L-methionine + 2 L-alanine + L-glutamine + 27 ADP + 3 L-cysteine + L-isoleucine + L-proline + 2 L-threonine + L-tryptophan + 5 L-leucine + 4 L-valine  (cytoplasm)

10623. r_YPL227C_SP_degradation
   27 H2O + 27 ATP + YPL227C_sp => 27 H+ + 27 phosphate + L-glutamate + L-methionine + 2 L-alanine + 27 ADP + 3 L-arginine + 2 L-asparagine + L-isoleucine + 2 L-threonine + 4 L-leucine + 3 L-phenylalanine + 2 L-valine  (cytoplasm)

10624. r_YPL234C_SP_degradation
   27 H2O + 27 ATP + YPL234C_sp => 27 H+ + 27 phosphate + L-methionine + 4 L-alanine + L-glutamine + 27 ADP + L-glycine + L-asparagine + 2 L-serine + L-isoleucine + 2 L-proline + L-threonine + 2 L-tyrosine + 2 L-leucine + 3 L-phenylalanine  (cytoplasm)

10625. r_YPL244C_SP_degradation
   27 H2O + 27 ATP + YPL244C_sp => 27 H+ + 27 phosphate + L-methionine + 3 L-alanine + 27 ADP + 2 L-glycine + 3 L-serine + L-cysteine + 3 L-isoleucine + 3 L-threonine + L-tyrosine + 2 L-leucine + L-phenylalanine + L-valine  (cytoplasm)